# DNA replication - Chromobacterium sp. HL1
KEGG pathway chhl03030
Organism: Chromobacterium sp. HL1 (Prokaryotes > Bacteria > Betaproteobacteria > Neisseriales)
The steps and any description are KEGG's general ones. This genome's genes are matched to them by orthology.
Only part of this genome's gene assignments is listed here.
Class: Genetic Information Processing > Replication and repair

Genes
* rnhB (AB1Z25_07515): ribonuclease HII [K03470; EC 3.1.26.4]
